AGORA2 Mogibacterium sp CM50: genome-scale metabolic model of Mogibacterium sp CM50 (version 2.01)
AGORA2 reconstructs the metabolism of human-associated microbes: drafts from KBase/ModelSEED refined with the DEMETER pipeline (Heinken et al. 2023, PMID 36658342).

The model has 742 reactions, 771 metabolites and 382 genes. Metabolites by compartment: cytoplasm 683, extracellular 88.
Reactions are grouped by the subsystem they have in other AGORA2 strains.

Subsystems (reactions, genes):
- Glycerophospholipid metabolism: 128, 12
- Exchange/demand reaction: 98, 99
- Transport, extracellular: 91, 37
- Fatty acid synthesis: 83, 7
- Cell wall biosynthesis: 34, 16
- Nucleotide interconversion: 33, 15
- Folate metabolism: 19, 11
- Peptide metabolism: 18, 3
- Glycine, serine, alanine, and threonine metabolism: 15, 16
- Glycolysis/gluconeogenesis: 12, 13
- Ubiquinone and other terpenoid-quinone biosynthesis: 12, 0
- Purine synthesis: 11, 9
- Terpenoid backbone biosynthesis: 11, 6
- Pyruvate metabolism: 10, 6
- Methionine and cysteine metabolism: 10, 7
- Vitamin B2 metabolism: 10, 8
- Arginine and proline metabolism: 9, 17
- Citric acid cycle: 9, 12
- Pyrimidine synthesis: 8, 15
- Phenylalanine metabolism: 8, 10
- Valine, leucine, and isoleucine metabolism: 7, 2
- CoA synthesis: 7, 4
- Thiamine metabolism: 7, 9
- Pentose phosphate pathway: 7, 6
- Aminosugar metabolism: 7, 5
- Vitamin B6 metabolism: 6, 5
- Vitamin B12 metabolism: 6, 0
- Glutamate metabolism: 6, 7
- NAD metabolism: 6, 4
- Purine catabolism: 5, 5
- Nucleotide salvage pathway: 4, 3
- Alanine and aspartate metabolism: 4, 6
- Respiration: 4, 9
- Cholesterol metabolism: 4, 3
- Butanoate metabolism: 3, 6
- Glutathione metabolism: 3, 4
- Pyrimidine catabolism: 3, 3
- Tyrosine metabolism: 3, 6
- Fructose and mannose metabolism: 2, 2
- Galactose metabolism: 2, 1
- Propanoate metabolism: 1, 4
- Benzoate degradation: 1, 1
- Urea cycle: 1, 0
- tRNA Charging: 1, 1
- Tetrahydrobiopterin metabolism: 1, 1
- Histidine metabolism: 1, 2
- Inositol phosphate metabolism: 1, 1
- Squalene and cholesterol synthesis: 1, 0
- Lysine metabolism: 1, 0
- Glyoxylate and dicarboxylate metabolism: 1, 1
- Oxidative phosphorylation: 1, 1
- Lipoate metabolism: 1, 1
- Selenoamino acid metabolism: 1, 1
- ROS detoxification: 1, 1
- Others: 1, 1
- Sulfur metabolism: 1, 1
- Reactions with no subsystem: 1, 0